CoA synthesis in Escherichia coli KTE161
Subsystem of AGORA2 Escherichia coli KTE161, a genome-scale metabolic model of Escherichia coli KTE161, version 2.01. It holds 13 reactions and 11 genes.

1. ATP:Pantothenate 4-Phosphotransferase (r0578), EC 2.7.1.33
   ATP + pantetheine <=> ADP + H+ + Pantetheine 4-phosphate  (cytosol)
   Genes: 1182733.3.1561_7.peg

2. Phosphopantetheine Adenylyltransferase (Ec 2.7.7.3) (PTPAT)
   ATP + H+ + Pantetheine 4-phosphate => Dephospho-CoA + Diphosphate  (cytosol)
   Genes: 1182733.3.1158_15.peg

3. Dephospho Coenzyme A Kinase (DPCOAK), EC 2.7.1.24
   ATP + Dephospho-CoA => ADP + CoA + H+  (cytosol)
   Genes: 1182733.3.2196_12.peg

4. 2 dehydropantoate formaldehyde lyase 3 methyl 2 oxobutanoate forming (2DHPL)
   2-Dehydropantoate <=> 3-methyl-2-oxobutanoate + formaldehyde  (cytosol)
   Genes: A31G_RS15495

5. 3-methyl-2-oxobutanoate hydroxymethyltransferase (MOHMT), EC 2.1.2.11
   3-methyl-2-oxobutanoate + H2O + 5,10-Methylenetetrahydrofolate => 2-Dehydropantoate + 5,6,7,8-Tetrahydrofolate  (cytosol)
   Genes: 1182733.3.2228.peg

6. 2-dehydropantoate 2-reductase (DPR), EC 1.1.1.169
   2-Dehydropantoate + H+ + NADPH => NADP+ + (R)-Pantoate  (cytosol)
   Genes: 1182733.3.2637.peg

7. pantothenate synthase (PANTS), EC 6.3.2.1
   beta-alanine + ATP + (R)-Pantoate => AMP + H+ + (R)-Pantothenate + Diphosphate  (cytosol)
   Genes: 1182733.3.2227.peg

8. Pantothenate Kinase (PNTK), EC 2.7.1.33
   ATP + (R)-Pantothenate => D-4-Phosphopantothenate + ADP + H+  (cytosol)
   Genes: 1182733.3.1561_7.peg

9. Phosphopantothenate-Cysteine Ligase (PPNCL3), EC 6.3.2.-, 6.3.2.5
   D-4-Phosphopantothenate + ATP + L-cysteine => N-((R)-4-Phosphopantothenoyl)-L-cysteine + AMP + H+ + Diphosphate  (cytosol)
   Genes: A31G_RS17505

10. Phosphopantothenoylcysteine Decarboxylase (PPCDC), EC 4.1.1.36
   N-((R)-4-Phosphopantothenoyl)-L-cysteine + H+ => CO2 + Pantetheine 4-phosphate  (cytosol)
   Genes: 1182733.3.1163.peg

11. (R)-4-Phosphopantothenate:L-Cysteine Ligase Ec:6.3.2.5 (r0671)
   D-4-Phosphopantothenate + CTP + L-cysteine => N-((R)-4-Phosphopantothenoyl)-L-cysteine + CMP + H+ + Diphosphate  (cytosol)
   Genes: 1182733.3.1163.peg

12. acyl-carrier protein synthase (ACPS1), EC 2.7.8.7
   apoprotein + CoA => acyl carrier protein + H+ + adenosine 3,5-bismonophosphate(4-)  (cytosol)
   Genes: A31G_RS00145

13. [acyl-carrier-protein] phosphodiesterase (ACPpds), EC 3.1.4.14
   acyl carrier protein + H2O => apoprotein + H+ + Pantetheine 4-phosphate  (cytosol)
   Genes: A31G_RS10980

Genes: A31G_RS15495, A31G_RS00145, A31G_RS10980, 1182733.3.2196_12.peg, 1182733.3.2637.peg, 1182733.3.2228.peg, 1182733.3.2227.peg, 1182733.3.1561_7.peg, 1182733.3.1163.peg, A31G_RS17505, 1182733.3.1158_15.peg